Pathway: Fatty acid metabolism - Labeo rohita (rohu) (part 1 of 2)
KEGG pathway lroh01212
Organism: Labeo rohita (rohu) (Eukaryotes > Animals > Fishes > Cypriniformes)
Genes are placed on KEGG's reference pathway by orthology. The organism may not use every step.
Class: Pathway map

## Fatty acid biosynthesis, elongation (module M00083, complete in this genome)
1. Acetyl-[acyl-carrier protein] + Malonyl-[acyl-carrier protein] => Acetoacetyl-[acp]. Acetyl-[acyl-carrier protein] + Malonyl-[acyl-carrier protein] <=> Acetoacetyl-[acp] + CO2 + Acyl-carrier protein (R04355, EC 2.3.1.179, 2.3.1.85). Catalysed by fatty acid synthase, animal type: fasn (127173767); 3-oxoacyl-[acyl-carrier-protein] synthase II: oxsm (127181404).
2. Acetoacetyl-[acp] => (3R)-3-Hydroxybutanoyl-[acyl-carrier protein]. (3R)-3-Hydroxybutanoyl-[acyl-carrier protein] + NADP+ <=> Acetoacetyl-[acp] + NADPH + H+ (R04533, EC 2.3.1.85, 1.1.1.-). Catalysed by fatty acid synthase, animal type: fasn; carbonyl reductase 4 / 3-oxoacyl-[acyl-carrier protein] reductase beta subunit: cbr4 (127182743).
3. (3R)-3-Hydroxybutanoyl-[acyl-carrier protein] => But-2-enoyl-[acyl-carrier protein]. (3R)-3-Hydroxybutanoyl-[acyl-carrier protein] <=> But-2-enoyl-[acyl-carrier protein] + H2O (R04428, EC 2.3.1.85, 4.2.1.-). Catalysed by fatty acid synthase, animal type: fasn; 3-hydroxyacyl-thioester dehydratase, animal type: 127153159.
4. But-2-enoyl-[acyl-carrier protein] => Butyryl-[acp]. Butyryl-[acp] + NADP+ <=> But-2-enoyl-[acyl-carrier protein] + NADPH + H+ (R04430, EC 2.3.1.85, 1.3.1.-). Catalysed by fatty acid synthase, animal type: fasn; mitochondrial enoyl-[acyl-carrier protein] reductase / trans-2-enoyl-CoA reductase: mecr (127178456), 127182907.
5. Butyryl-[acp] + Malonyl-[acyl-carrier protein] => 3-Oxohexanoyl-[acp]. Butyryl-[acp] + Malonyl-[acyl-carrier protein] <=> 3-Oxohexanoyl-[acp] + CO2 + Acyl-carrier protein (R04952, EC 2.3.1.179, 2.3.1.85). Catalysed by fatty acid synthase, animal type: fasn; 3-oxoacyl-[acyl-carrier-protein] synthase II: oxsm.
6. 3-Oxohexanoyl-[acp] => (3R)-3-Hydroxyhexanoyl-[acyl-carrier protein]. (3R)-3-Hydroxyhexanoyl-[acyl-carrier protein] + NADP+ <=> 3-Oxohexanoyl-[acp] + NADPH + H+ (R04953, EC 2.3.1.85, 1.1.1.-). Catalysed by fatty acid synthase, animal type: fasn; carbonyl reductase 4 / 3-oxoacyl-[acyl-carrier protein] reductase beta subunit: cbr4.
7. (3R)-3-Hydroxyhexanoyl-[acyl-carrier protein] => trans-Hex-2-enoyl-[acp]. (3R)-3-Hydroxyhexanoyl-[acyl-carrier protein] <=> trans-Hex-2-enoyl-[acp] + H2O (R04954, EC 2.3.1.85, 4.2.1.-). Catalysed by fatty acid synthase, animal type: fasn; 3-hydroxyacyl-thioester dehydratase, animal type: 127153159.
8. trans-Hex-2-enoyl-[acp] => Hexanoyl-[acp]. Hexanoyl-[acp] + NADP+ <=> trans-Hex-2-enoyl-[acp] + NADPH + H+ (R04956, EC 2.3.1.85, 1.3.1.-). Catalysed by fatty acid synthase, animal type: fasn; mitochondrial enoyl-[acyl-carrier protein] reductase / trans-2-enoyl-CoA reductase: mecr, 127182907.
9. Hexanoyl-[acp] + Malonyl-[acyl-carrier protein] => 3-Oxooctanoyl-[acp]. Hexanoyl-[acp] + Malonyl-[acyl-carrier protein] <=> 3-Oxooctanoyl-[acp] + CO2 + Acyl-carrier protein (R04957, EC 2.3.1.179, 2.3.1.85). Catalysed by fatty acid synthase, animal type: fasn; 3-oxoacyl-[acyl-carrier-protein] synthase II: oxsm.
10. 3-Oxooctanoyl-[acp] => (3R)-3-Hydroxyoctanoyl-[acyl-carrier protein]. (3R)-3-Hydroxyoctanoyl-[acyl-carrier protein] + NADP+ <=> 3-Oxooctanoyl-[acp] + NADPH + H+ (R04536, EC 2.3.1.85, 1.1.1.-). Catalysed by fatty acid synthase, animal type: fasn; carbonyl reductase 4 / 3-oxoacyl-[acyl-carrier protein] reductase beta subunit: cbr4.
11. (3R)-3-Hydroxyoctanoyl-[acyl-carrier protein] => trans-Oct-2-enoyl-[acp]. (3R)-3-Hydroxyoctanoyl-[acyl-carrier protein] <=> trans-Oct-2-enoyl-[acp] + H2O (R04537, EC 2.3.1.85, 4.2.1.-). Catalysed by fatty acid synthase, animal type: fasn; 3-hydroxyacyl-thioester dehydratase, animal type: 127153159.
12. trans-Oct-2-enoyl-[acp] => Octanoyl-[acp]. Octanoyl-[acp] + NADP+ <=> trans-Oct-2-enoyl-[acp] + NADPH + H+ (R04959, EC 2.3.1.85, 1.3.1.-). Catalysed by fatty acid synthase, animal type: fasn; mitochondrial enoyl-[acyl-carrier protein] reductase / trans-2-enoyl-CoA reductase: mecr, 127182907.
13. Octanoyl-[acp] + Malonyl-[acyl-carrier protein] => 3-Oxodecanoyl-[acp]. Octanoyl-[acp] + Malonyl-[acyl-carrier protein] <=> 3-Oxodecanoyl-[acp] + CO2 + Acyl-carrier protein (R04960, EC 2.3.1.179, 2.3.1.85). Catalysed by fatty acid synthase, animal type: fasn; 3-oxoacyl-[acyl-carrier-protein] synthase II: oxsm.
14. 3-Oxodecanoyl-[acp] => (3R)-3-Hydroxydecanoyl-[acyl-carrier protein]. (3R)-3-Hydroxydecanoyl-[acyl-carrier protein] + NADP+ <=> 3-Oxodecanoyl-[acp] + NADPH (R04534, EC 2.3.1.85, 1.1.1.-). Catalysed by fatty acid synthase, animal type: fasn; carbonyl reductase 4 / 3-oxoacyl-[acyl-carrier protein] reductase beta subunit: cbr4.
15. (3R)-3-Hydroxydecanoyl-[acyl-carrier protein] => trans-Dec-2-enoyl-[acp]. (3R)-3-Hydroxydecanoyl-[acyl-carrier protein] <=> trans-Dec-2-enoyl-[acp] + H2O (R04535, EC 2.3.1.85, 4.2.1.-). Catalysed by fatty acid synthase, animal type: fasn; 3-hydroxyacyl-thioester dehydratase, animal type: 127153159.
16. trans-Dec-2-enoyl-[acp] => Decanoyl-[acp]. Decanoyl-[acp] + NADP+ <=> trans-Dec-2-enoyl-[acp] + NADPH + H+ (R04962, EC 2.3.1.85, 1.3.1.-). Catalysed by fatty acid synthase, animal type: fasn; mitochondrial enoyl-[acyl-carrier protein] reductase / trans-2-enoyl-CoA reductase: mecr, 127182907.
17. Decanoyl-[acp] + Malonyl-[acyl-carrier protein] => 3-Oxododecanoyl-[acp]. Decanoyl-[acp] + Malonyl-[acyl-carrier protein] <=> 3-Oxododecanoyl-[acp] + CO2 + Acyl-carrier protein (R04963, EC 2.3.1.179, 2.3.1.85). Catalysed by fatty acid synthase, animal type: fasn; 3-oxoacyl-[acyl-carrier-protein] synthase II: oxsm.
18. 3-Oxododecanoyl-[acp] => (3R)-3-Hydroxydodecanoyl-[acyl-carrier protein]. (3R)-3-Hydroxydodecanoyl-[acyl-carrier protein] + NADP+ <=> 3-Oxododecanoyl-[acp] + NADPH + H+ (R04964, EC 2.3.1.85, 1.1.1.-). Catalysed by fatty acid synthase, animal type: fasn; carbonyl reductase 4 / 3-oxoacyl-[acyl-carrier protein] reductase beta subunit: cbr4.
19. (3R)-3-Hydroxydodecanoyl-[acyl-carrier protein] => trans-Dodec-2-enoyl-[acp]. (3R)-3-Hydroxydodecanoyl-[acyl-carrier protein] <=> trans-Dodec-2-enoyl-[acp] + H2O (R04965, EC 2.3.1.85, 4.2.1.-). Catalysed by fatty acid synthase, animal type: fasn; 3-hydroxyacyl-thioester dehydratase, animal type: 127153159.
20. trans-Dodec-2-enoyl-[acp] => Dodecanoyl-[acyl-carrier protein]. Dodecanoyl-[acyl-carrier protein] + NADP+ <=> trans-Dodec-2-enoyl-[acp] + NADPH + H+ (R04725, EC 2.3.1.85, 1.3.1.-). Catalysed by fatty acid synthase, animal type: fasn; mitochondrial enoyl-[acyl-carrier protein] reductase / trans-2-enoyl-CoA reductase: mecr, 127182907.
21. Dodecanoyl-[acyl-carrier protein] + Malonyl-[acyl-carrier protein] => 3-Oxotetradecanoyl-[acp]. Dodecanoyl-[acyl-carrier protein] + Malonyl-[acyl-carrier protein] <=> 3-Oxotetradecanoyl-[acp] + CO2 + Acyl-carrier protein (R04726, EC 2.3.1.179, 2.3.1.85). Catalysed by fatty acid synthase, animal type: fasn; 3-oxoacyl-[acyl-carrier-protein] synthase II: oxsm.
22. 3-Oxotetradecanoyl-[acp] => (3R)-3-Hydroxytetradecanoyl-[acyl-carrier protein]. (3R)-3-Hydroxytetradecanoyl-[acyl-carrier protein] + NADP+ <=> 3-Oxotetradecanoyl-[acp] + NADPH + H+ (R04566, EC 2.3.1.85, 1.1.1.-). Catalysed by fatty acid synthase, animal type: fasn; carbonyl reductase 4 / 3-oxoacyl-[acyl-carrier protein] reductase beta subunit: cbr4.
23. (3R)-3-Hydroxytetradecanoyl-[acyl-carrier protein] => trans-Tetradec-2-enoyl-[acp]. (3R)-3-Hydroxytetradecanoyl-[acyl-carrier protein] <=> trans-Tetradec-2-enoyl-[acp] + H2O (R04568, EC 2.3.1.85, 4.2.1.-). Catalysed by fatty acid synthase, animal type: fasn; 3-hydroxyacyl-thioester dehydratase, animal type: 127153159.
24. trans-Tetradec-2-enoyl-[acp] => Tetradecanoyl-[acp]. Tetradecanoyl-[acp] + NADP+ <=> trans-Tetradec-2-enoyl-[acp] + NADPH + H+ (R04967, EC 2.3.1.85, 1.3.1.-). Catalysed by fatty acid synthase, animal type: fasn; mitochondrial enoyl-[acyl-carrier protein] reductase / trans-2-enoyl-CoA reductase: mecr, 127182907.
25. Tetradecanoyl-[acp] + Malonyl-[acyl-carrier protein] => 3-Oxohexadecanoyl-[acp]. Tetradecanoyl-[acp] + Malonyl-[acyl-carrier protein] <=> 3-Oxohexadecanoyl-[acp] + CO2 + Acyl-carrier protein (R04968, EC 2.3.1.179, 2.3.1.85). Catalysed by fatty acid synthase, animal type: fasn; 3-oxoacyl-[acyl-carrier-protein] synthase II: oxsm.
26. 3-Oxohexadecanoyl-[acp] => (3R)-3-Hydroxypalmitoyl-[acyl-carrier protein]. (3R)-3-Hydroxypalmitoyl-[acyl-carrier protein] + NADP+ <=> 3-Oxohexadecanoyl-[acp] + NADPH + H+ (R04543, EC 2.3.1.85, 1.1.1.-). Catalysed by fatty acid synthase, animal type: fasn; carbonyl reductase 4 / 3-oxoacyl-[acyl-carrier protein] reductase beta subunit: cbr4.
27. (3R)-3-Hydroxypalmitoyl-[acyl-carrier protein] => trans-Hexadec-2-enoyl-[acp]. (3R)-3-Hydroxypalmitoyl-[acyl-carrier protein] <=> trans-Hexadec-2-enoyl-[acp] + H2O (R04544, EC 2.3.1.85, 4.2.1.-). Catalysed by fatty acid synthase, animal type: fasn; 3-hydroxyacyl-thioester dehydratase, animal type: 127153159.
28. trans-Hexadec-2-enoyl-[acp] => Hexadecanoyl-[acp]. Hexadecanoyl-[acp] + NADP+ <=> trans-Hexadec-2-enoyl-[acp] + NADPH + H+ (R04970, EC 2.3.1.85, 1.3.1.-). Catalysed by fatty acid synthase, animal type: fasn; mitochondrial enoyl-[acyl-carrier protein] reductase / trans-2-enoyl-CoA reductase: mecr, 127182907.

## beta-Oxidation (module M00087, complete in this genome)
1. Palmitoyl-CoA => trans-Hexadec-2-enoyl-CoA. Palmitoyl-CoA + FAD <=> trans-Hexadec-2-enoyl-CoA + FADH2 (R01279, EC 1.3.3.6, 1.3.8.7, 1.3.8.8, 1.3.8.9). Catalysed by acyl-CoA oxidase: acox1 (127166669), acox3 (127168520); acyl-CoA dehydrogenase: acadm (127154277); long-chain-acyl-CoA dehydrogenase: acadl (127181183); very long chain acyl-CoA dehydrogenase: acadvl (127167632).
2. trans-Hexadec-2-enoyl-CoA <=> (S)-3-Hydroxyhexadecanoyl-CoA. (S)-3-Hydroxyhexadecanoyl-CoA <=> trans-Hexadec-2-enoyl-CoA + H2O (R04738, EC 4.2.1.17). Catalysed by enoyl-CoA hydratase: echs1 (127175633); enoyl-CoA hydratase / 3-hydroxyacyl-CoA dehydrogenase / 3,2-trans-enoyl-CoA isomerase: ehhadh (127171390); enoyl-CoA hydratase / long-chain 3-hydroxyacyl-CoA dehydrogenase: hadhab (127179432), hadhaa (127182941).
3. (S)-3-Hydroxyhexadecanoyl-CoA <=> 3-Oxopalmitoyl-CoA. (S)-3-Hydroxyhexadecanoyl-CoA + NAD+ <=> 3-Oxopalmitoyl-CoA + NADH + H+ (R04737, EC 1.1.1.211, 1.1.1.35). Catalysed by 3-hydroxyacyl-CoA dehydrogenase: hadh (127171473); enoyl-CoA hydratase / 3-hydroxyacyl-CoA dehydrogenase / 3,2-trans-enoyl-CoA isomerase: ehhadh; enoyl-CoA hydratase / long-chain 3-hydroxyacyl-CoA dehydrogenase: hadhab, hadhaa.
4. 3-Oxopalmitoyl-CoA <=> Tetradecanoyl-CoA + Acetyl-CoA. Tetradecanoyl-CoA + Acetyl-CoA <=> CoA + 3-Oxopalmitoyl-CoA (R03991, EC 2.3.1.16). Catalysed by acetyl-CoA acyltransferase 2: acaa2 (127170258); acetyl-CoA acyltransferase: hadhb (127182946); acetyl-CoA acyltransferase 1: acaa1 (127155447).
5. Tetradecanoyl-CoA => trans-Tetradec-2-enoyl-CoA. Tetradecanoyl-CoA + FAD <=> trans-Tetradec-2-enoyl-CoA + FADH2 (R03990, EC 1.3.3.6, 1.3.8.7, 1.3.8.8, 1.3.8.9). Catalysed by acyl-CoA oxidase: acox1, acox3; acyl-CoA dehydrogenase: acadm; long-chain-acyl-CoA dehydrogenase: acadl; very long chain acyl-CoA dehydrogenase: acadvl.
6. trans-Tetradec-2-enoyl-CoA <=> (S)-3-Hydroxytetradecanoyl-CoA. (S)-3-Hydroxytetradecanoyl-CoA <=> trans-Tetradec-2-enoyl-CoA + H2O (R04740, EC 4.2.1.17). Catalysed by enoyl-CoA hydratase: echs1; enoyl-CoA hydratase / 3-hydroxyacyl-CoA dehydrogenase / 3,2-trans-enoyl-CoA isomerase: ehhadh; enoyl-CoA hydratase / long-chain 3-hydroxyacyl-CoA dehydrogenase: hadhab, hadhaa.
7. (S)-3-Hydroxytetradecanoyl-CoA <=> 3-Oxotetradecanoyl-CoA. (S)-3-Hydroxytetradecanoyl-CoA + NAD+ <=> 3-Oxotetradecanoyl-CoA + NADH (R04739, EC 1.1.1.211, 1.1.1.35). Catalysed by 3-hydroxyacyl-CoA dehydrogenase: hadh; enoyl-CoA hydratase / 3-hydroxyacyl-CoA dehydrogenase / 3,2-trans-enoyl-CoA isomerase: ehhadh; enoyl-CoA hydratase / long-chain 3-hydroxyacyl-CoA dehydrogenase: hadhab, hadhaa.
8. 3-Oxotetradecanoyl-CoA <=> Lauroyl-CoA + Acetyl-CoA. Lauroyl-CoA + Acetyl-CoA <=> CoA + 3-Oxotetradecanoyl-CoA (R03858, EC 2.3.1.16). Catalysed by acetyl-CoA acyltransferase 2: acaa2; acetyl-CoA acyltransferase: hadhb; acetyl-CoA acyltransferase 1: acaa1.
9. Lauroyl-CoA => 2-trans-Dodecenoyl-CoA. Lauroyl-CoA + FAD <=> 2-trans-Dodecenoyl-CoA + FADH2 (R03857, EC 1.3.3.6, 1.3.8.7, 1.3.8.8). Catalysed by acyl-CoA oxidase: acox1, acox3; acyl-CoA dehydrogenase: acadm; long-chain-acyl-CoA dehydrogenase: acadl.
10. 2-trans-Dodecenoyl-CoA <=> (S)-3-Hydroxydodecanoyl-CoA. (S)-3-Hydroxydodecanoyl-CoA <=> 2-trans-Dodecenoyl-CoA + H2O (R04170, EC 4.2.1.17). Catalysed by enoyl-CoA hydratase: echs1; enoyl-CoA hydratase / 3-hydroxyacyl-CoA dehydrogenase / 3,2-trans-enoyl-CoA isomerase: ehhadh; enoyl-CoA hydratase / long-chain 3-hydroxyacyl-CoA dehydrogenase: hadhab, hadhaa.
11. (S)-3-Hydroxydodecanoyl-CoA <=> 3-Oxododecanoyl-CoA. (S)-3-Hydroxydodecanoyl-CoA + NAD+ <=> 3-Oxododecanoyl-CoA + NADH + H+ (R04741, EC 1.1.1.211, 1.1.1.35). Catalysed by 3-hydroxyacyl-CoA dehydrogenase: hadh; enoyl-CoA hydratase / 3-hydroxyacyl-CoA dehydrogenase / 3,2-trans-enoyl-CoA isomerase: ehhadh; enoyl-CoA hydratase / long-chain 3-hydroxyacyl-CoA dehydrogenase: hadhab, hadhaa.
12. 3-Oxododecanoyl-CoA <=> Decanoyl-CoA + Acetyl-CoA. Decanoyl-CoA + Acetyl-CoA <=> CoA + 3-Oxododecanoyl-CoA (R04742, EC 2.3.1.16). Catalysed by acetyl-CoA acyltransferase 2: acaa2; acetyl-CoA acyltransferase: hadhb; acetyl-CoA acyltransferase 1: acaa1.
13. Decanoyl-CoA => trans-Dec-2-enoyl-CoA. Decanoyl-CoA + FAD <=> trans-Dec-2-enoyl-CoA + FADH2 (R04754, EC 1.3.3.6, 1.3.8.7, 1.3.8.8). Catalysed by acyl-CoA oxidase: acox1, acox3; acyl-CoA dehydrogenase: acadm; long-chain-acyl-CoA dehydrogenase: acadl.
14. trans-Dec-2-enoyl-CoA <=> (S)-Hydroxydecanoyl-CoA. (S)-Hydroxydecanoyl-CoA <=> trans-Dec-2-enoyl-CoA + H2O (R04744, EC 4.2.1.17). Catalysed by enoyl-CoA hydratase: echs1; enoyl-CoA hydratase / 3-hydroxyacyl-CoA dehydrogenase / 3,2-trans-enoyl-CoA isomerase: ehhadh; enoyl-CoA hydratase / long-chain 3-hydroxyacyl-CoA dehydrogenase: hadhab, hadhaa.
15. (S)-Hydroxydecanoyl-CoA <=> 3-Oxodecanoyl-CoA. (S)-Hydroxydecanoyl-CoA + NAD+ <=> 3-Oxodecanoyl-CoA + NADH + H+ (R04743, EC 1.1.1.211, 1.1.1.35). Catalysed by 3-hydroxyacyl-CoA dehydrogenase: hadh; enoyl-CoA hydratase / 3-hydroxyacyl-CoA dehydrogenase / 3,2-trans-enoyl-CoA isomerase: ehhadh; enoyl-CoA hydratase / long-chain 3-hydroxyacyl-CoA dehydrogenase: hadhab, hadhaa.
16. 3-Oxodecanoyl-CoA <=> Octanoyl-CoA + Acetyl-CoA. Octanoyl-CoA + Acetyl-CoA <=> CoA + 3-Oxodecanoyl-CoA (R03778, EC 2.3.1.16). Catalysed by acetyl-CoA acyltransferase 2: acaa2; acetyl-CoA acyltransferase: hadhb; acetyl-CoA acyltransferase 1: acaa1.
17. Octanoyl-CoA => trans-Oct-2-enoyl-CoA. Octanoyl-CoA + FAD <=> trans-Oct-2-enoyl-CoA + FADH2 (R03777, EC 1.3.3.6, 1.3.8.7, 1.3.8.8). Catalysed by acyl-CoA oxidase: acox1, acox3; acyl-CoA dehydrogenase: acadm; long-chain-acyl-CoA dehydrogenase: acadl.
18. trans-Oct-2-enoyl-CoA <=> (S)-3-Hydroxyoctanoyl-CoA. (S)-3-Hydroxyoctanoyl-CoA <=> trans-Oct-2-enoyl-CoA + H2O (R04746, EC 4.2.1.17). Catalysed by enoyl-CoA hydratase: echs1; enoyl-CoA hydratase / 3-hydroxyacyl-CoA dehydrogenase / 3,2-trans-enoyl-CoA isomerase: ehhadh; enoyl-CoA hydratase / long-chain 3-hydroxyacyl-CoA dehydrogenase: hadhab, hadhaa.
19. (S)-3-Hydroxyoctanoyl-CoA <=> 3-Oxooctanoyl-CoA. (S)-3-Hydroxyoctanoyl-CoA + NAD+ <=> 3-Oxooctanoyl-CoA + NADH + H+ (R04745, EC 1.1.1.211, 1.1.1.35). Catalysed by 3-hydroxyacyl-CoA dehydrogenase: hadh; enoyl-CoA hydratase / 3-hydroxyacyl-CoA dehydrogenase / 3,2-trans-enoyl-CoA isomerase: ehhadh; enoyl-CoA hydratase / long-chain 3-hydroxyacyl-CoA dehydrogenase: hadhab, hadhaa.
20. 3-Oxooctanoyl-CoA <=> Hexanoyl-CoA + Acetyl-CoA. Hexanoyl-CoA + Acetyl-CoA <=> CoA + 3-Oxooctanoyl-CoA (R04747, EC 2.3.1.16). Catalysed by acetyl-CoA acyltransferase 2: acaa2; acetyl-CoA acyltransferase: hadhb; acetyl-CoA acyltransferase 1: acaa1.
21. Hexanoyl-CoA => trans-Hex-2-enoyl-CoA. Hexanoyl-CoA + FAD <=> trans-Hex-2-enoyl-CoA + FADH2 (R04751, EC 1.3.3.6, 1.3.8.1, 1.3.8.5, 1.3.8.7, 1.3.8.8). Catalysed by acyl-CoA oxidase: acox1, acox3; butyryl-CoA dehydrogenase: acads (127171541); acyl-CoA dehydrogenase: acadm; long-chain-acyl-CoA dehydrogenase: acadl; short-chain 2-methylacyl-CoA dehydrogenase: acadsb (127174487).
22. trans-Hex-2-enoyl-CoA <=> (S)-Hydroxyhexanoyl-CoA. (S)-Hydroxyhexanoyl-CoA <=> trans-Hex-2-enoyl-CoA + H2O (R04749, EC 4.2.1.17). Catalysed by enoyl-CoA hydratase: echs1; enoyl-CoA hydratase / 3-hydroxyacyl-CoA dehydrogenase / 3,2-trans-enoyl-CoA isomerase: ehhadh; enoyl-CoA hydratase / long-chain 3-hydroxyacyl-CoA dehydrogenase: hadhab, hadhaa.
23. (S)-Hydroxyhexanoyl-CoA <=> 3-Oxohexanoyl-CoA. (S)-Hydroxyhexanoyl-CoA + NAD+ <=> 3-Oxohexanoyl-CoA + NADH + H+ (R04748, EC 1.1.1.211, 1.1.1.35). Catalysed by 3-hydroxyacyl-CoA dehydrogenase: hadh; enoyl-CoA hydratase / 3-hydroxyacyl-CoA dehydrogenase / 3,2-trans-enoyl-CoA isomerase: ehhadh; enoyl-CoA hydratase / long-chain 3-hydroxyacyl-CoA dehydrogenase: hadhab, hadhaa.
